One subsystem of gapfilled_cpd00016_c0 (C-CoMP-STC/GEM-mit1002), a genome-scale metabolic model of an organism or community that the file does not name: 3 reactions.
The model file names no subsystems; reactions are grouped by the subsystem or pathway that their identifiers have in BiGG, VMH, KEGG or MetaCyc, so a group may be only a fragment of its pathway.

1. salicylaldehyde:NAD+ oxidoreductase, EC 1.2.1.-, 1.2.1.65
   H2O + NAD + Salicylaldehyde <-> NADH + 2 H+ + SALC  (cytosol)

2. naphthalene,NADH:oxygen oxidoreductase (1,2-hydroxylating), EC 1.14.12.12
   NADH + O2 + H+ + Naphthalene -> NAD + cis-1,2-Dihydronaphthalene-1,2-diol  (cytosol)

3. cis-1,2-dihydronaphthalene-1,2-diol:NAD+ 1,2-oxidoreductase, EC 1.3.1.29
   NAD + cis-1,2-Dihydronaphthalene-1,2-diol -> NADH + H+ + 1,2-Naphthalenediol  (cytosol)

Subsystem: Naphthalene degradation